Starch metabolism in an organism or community that the file does not name
Subsystem of C_reinhardtii_iCre1355_auto (ankueken/network_reduction_by_balanced_complexes), a genome-scale metabolic model of an organism or community that the file does not name. It holds 4 reactions.
The model file names no subsystems; reactions are grouped by the subsystem or pathway that their identifiers have in BiGG, VMH, KEGG or MetaCyc, so a group may be only a fragment of its pathway.

- ATP C10H12N5O13P3 + D-Glucose 1-phosphate → ADPglucose C16H23N5O15P2 + Diphosphate in the chloroplast. Glucose-1-phosphate adenylyltransferase (chloroplast) (EC 2.7.7.27), no gene assigned.
- 300 ADPglucose C16H23N5O15P2 + H2O → 300 ADP C10H12N5O10P2 + 300 H+ + Starch n=300 repeat units (80 repeat units amylose, 220 repeat units amylopectin, corresponds to maize starch) in the chloroplast. Starch synthase (300 glc units) (chloroplast), no gene assigned.
- 74 H2O + 225 Phosphate + Starch n=300 repeat units (80 repeat units amylose, 220 repeat units amylopectin, corresponds to maize starch) → 225 D-Glucose 1-phosphate + 75 glc_A in the chloroplast. Degradation of starch300 by phosphorylase, amylase, dextrinase, maltase (chloroplast), 1:3 glc-A:g1p (light-dep rxn), no gene assigned.
- 74 H2O + 225 Phosphate + Starch n=300 repeat units (80 repeat units amylose, 220 repeat units amylopectin, corresponds to maize starch) → 225 D-Glucose 1-phosphate + 75 glc_B in the chloroplast. Degradation of starch300 by phosphorylase, amylase, dextrinase, maltase (chloroplast), 1:3 glc-B:g1p (light-dep rxn), no gene assigned.